The Consensus Genome-Scale Metabolic Model of Yeast (hongzhonglu/digital_cell_course): Transport [c, p]
Organism: Saccharomyces cerevisiae S288C
26 reactions.

1. 4-hydroxy-2-oxoglutarate transport (r_1610)
   4-hydroxy-2-oxoglutarate [cytoplasm] ⇌ 4-hydroxy-2-oxoglutarate [peroxisome]

2. acetylcarnitine transport (r_1638)
   O-acetylcarnitine [peroxisome] → O-acetylcarnitine [cytoplasm]

3. AKG transporter, peroxisome (r_1647)
   2-oxoglutarate [cytoplasm] ⇌ 2-oxoglutarate [peroxisome]

4. aspartate-glutamate transporter (r_1659)
   L-aspartate [cytoplasm] + L-glutamate [peroxisome] ⇌ L-aspartate [peroxisome] + L-glutamate [cytoplasm]

5. carnitine transport (r_1673)
   (R)-carnitine [cytoplasm] → (R)-carnitine [peroxisome]

6. carnitine-acetylcarnitine carrier (r_1674)
   (R)-carnitine [cytoplasm] + O-acetylcarnitine [peroxisome] → (R)-carnitine [peroxisome] + O-acetylcarnitine [cytoplasm]

7. CO2 transport (r_1695)
   CO2 [cytoplasm] ⇌ CO2 [peroxisome]

8. coenzyme A transport (r_1700)
   CoA [peroxisome] ⇌ CoA [cytoplasm]

9. diphosphate transport (r_1747)
   diphosphate [cytoplasm] ⇌ diphosphate [peroxisome]

10. fatty acid transport (r_1776)
   octanoate [cytoplasm] ⇌ octanoate [peroxisome]

11. glyoxylate transport (r_1817)
   glyoxylate [cytoplasm] ⇌ glyoxylate [peroxisome]

12. H+ diffusion (r_1830)
   H+ [cytoplasm] ⇌ H+ [peroxisome]

13. L-erythro-4-hydroxyglutamate transport (r_1885)
   erythro-4-hydroxy-L-glutamic acid [cytoplasm] ⇌ erythro-4-hydroxy-L-glutamic acid [peroxisome]

14. NMN transport (r_1971)
   NMN [cytoplasm] ⇌ NMN [peroxisome]

15. O2 transport (r_1980)
   oxygen [cytoplasm] ⇌ oxygen [peroxisome]

16. oxidized thioredoxin transport (r_1991)
   TRX1 disulphide [cytoplasm] ⇌ TRX1 disulphide [peroxisome]

17. reduced thioredoxin transport (r_2037)
   TRX1 [cytoplasm] ⇌ TRX1 [peroxisome]

18. tyrosine transport (r_2087)
   L-tyrosine [cytoplasm] ⇌ L-tyrosine [peroxisome]

19. water diffusion (r_2098)
   H2O [cytoplasm] ⇌ H2O [peroxisome]

20. butyrate (n-C4:0) transport, cytoplasm-peroxisome (r_2229)
   butyrate [cytoplasm] ⇌ butyrate [peroxisome]

21. hexanoate (n-C6:0) transport, cytoplasm-peroxisome (r_2230)
   hexanoate [cytoplasm] ⇌ hexanoate [peroxisome]

22. 3-(4-hydroxyphenyl)pyruvate transport (r_4601)
   3-(4-hydroxyphenyl)pyruvate [cytoplasm] + H+ [cytoplasm] ⇌ 3-(4-hydroxyphenyl)pyruvate [peroxisome] + H+ [peroxisome]
   Note: added after Gapfilling (PR #185); seed:rxn09802; unknown transporter

23. propionate transport, cytosol (r_4686)
   propionate [peroxisome] ⇌ propionate [cytoplasm]
   Note: added for FA ester pathways (PR #190)

24. citrate/isocitrate antiport (r_1688)
   citrate [cytoplasm] + isocitrate [peroxisome] ⇌ citrate [peroxisome] + isocitrate [cytoplasm]

25. citrate/malate antiport (r_1689)
   (S)-malate [cytoplasm] + citrate [peroxisome] ⇌ (S)-malate [peroxisome] + citrate [cytoplasm]

26. malate/oxaloacetate shuttle (r_1930)
   (S)-malate [peroxisome] + oxaloacetate [cytoplasm] ⇌ (S)-malate [cytoplasm] + oxaloacetate [peroxisome]